Retinol metabolism in Lactobacillus crispatus
Subsystem of Lactobacillus crispatus strain VMC1 (Tjmoutinho/Lactobacillus), a genome-scale metabolic model of Lactobacillus crispatus. It holds 4 reactions and 4 genes.
The model file names no subsystems; reactions are grouped by the subsystem or pathway that their identifiers have in BiGG, VMH, KEGG or MetaCyc, so a group may be only a fragment of its pathway.

reaction | equation | compartment | EC | gene rule | PMID
Palmitoyl-CoA:retinol O-acyltransferase | Palmitoyl-CoA + Retinol <=> CoA + Retinol palmitate | cytosol | 2.3.1.76 | 47770__SBML_DOTSBML_DOT__peg.2072 | -
Acyl-CoA:retinol O-acyltransferase | Retinol + Acyl-CoA <=> CoA + H+ + Retinyl ester | cytosol | 2.3.1.76 | 47770__SBML_DOTSBML_DOT__peg.2072 | -
Retinol:NAD+ oxidoreductase | NAD + Retinol <=> NADH + H+ + Retinal | cytosol | 1.1.1.1, 1.1.1.105 | 47770__SBML_DOTSBML_DOT__peg.2028 or 47770__SBML_DOTSBML_DOT__peg.2029 or 47770__SBML_DOTSBML_DOT__peg.825 | -
Palmitoyl-CoA:retinol O-acyltransferase | Palmitoyl-CoA + 11-cis-Retinol <=> CoA + 11-cis-Retinyl palmitate | cytosol | 2.3.1.76 | 47770__SBML_DOTSBML_DOT__peg.2072 | -